SRR9220281.asm1 (Gibbons-Lab/2021_microbiome_course_data): Iron uptake and metabolism
Organism: an organism or community that the file does not name
6 reactions and 3 genes.
The model file names no subsystems; reactions are grouped by the subsystem or pathway that their identifiers have in BiGG, VMH, KEGG or MetaCyc, so a group may be only a fragment of its pathway.

1. Iron transport from ferric dicitrate via ABC system  periplasm (FE3DCIT2abcpp)
   ATP [cytosol] + Fe(III)dicitrate [periplasm] + H2O [cytosol] → ADP [cytosol] + Fe(III)dicitrate [cytosol] + H+ [cytosol] + Phosphate [cytosol]
   Genes: k141_17_55 and k141_50_32

2. Ferric dicitrate chelation (FE3DCITCH)
   2 Citrate + Iron (Fe3+) ⇌ Fe(III)dicitrate  (cytosol)
   Genes: none (spontaneous)

3. Ferrypioverdine  Pputida specific  Ton dependent transport (FE3PYOVD2tonex)
   Ferrypyoverdine P putida KT2440 specific [extracellular space] + H+ [periplasm] → Ferrypyoverdine P putida KT2440 specific [periplasm] + H+ [cytosol]

4. Ferrypyoverdine  dissociation reduction  Pputida specific (FE3PYOVDDR2)
   2 Ferrypyoverdine P putida KT2440 specific + Reduced pyrroloquinoline-quinone ⇌ 2 Fe2+ + 2 H+ + Pyrroloquinoline-quinone + 2 Pyoverdine P putida specific  (periplasm)

5. Pyoverdine export system (PYOVD2tex)
   ATP [cytosol] + H2O [cytosol] + Pyoverdine P putida specific [periplasm] → ADP [cytosol] + H+ [cytosol] + Phosphate [cytosol] + Pyoverdine P putida specific [extracellular space]
   Genes: k141_62_12

6. Ferripyoverdine complex formation  P putida KT2440 specific (FE3PYOVDL2)
   Iron (Fe3+) + Pyoverdine P putida specific ⇌ Ferrypyoverdine P putida KT2440 specific  (extracellular space)
   Genes: none (spontaneous)